Toluene degradation in Leptothrix cholodnii (strain ATCC 51168 / LMG 8142 / SP-6)
Subsystem of Path2Models BMID000000140381, a genome-scale metabolic model of Leptothrix cholodnii (strain ATCC 51168 / LMG 8142 / SP-6). It holds 9 reactions and 28 genes.
The model assigns no subsystems; reactions are grouped by the KEGG pathway of their KEGG reaction, so a group may be only a fragment of its pathway. Arrows are two-way because the pipeline did not curate directions.

- H2O + 3-Chloro-2-methyldienelactone ⇌ H(+) + 3-chloro-2-methyl-maleylacetate in the intracellular. dienelactone hydrolase (EC 3.1.1.45), encoded by Lcho_0092 or Lcho_2322 or Lcho_3586 or Lcho_4378. KEGG R09220.
- H2O + 2-chloro-5-methyl-dienelactone ⇌ H(+) + 2-chloro-5-methyl-maleylacetate in the intracellular. dienelactone hydrolase (EC 3.1.1.-, 3.1.1.45), encoded by Lcho_0092 or Lcho_2322 or Lcho_3586 or Lcho_4378. KEGG R09222.
- H(+) + NADH(2-) + 2-chloro-5-methyl-maleylacetate ⇌ H(+) + 5-Methylmaleylacetate + Cl(-) + NAD(+) in the intracellular. maleylacetate reductase (EC 1.3.1.32), encoded by Lcho_0837. KEGG R09223.
- H(+) + NADH(2-) + 5-Methylmaleylacetate ⇌ 2-Methyl-3-oxoadipate + NAD(+) in the intracellular. maleylacetate reductase (EC 1.3.1.32), encoded by Lcho_0837. KEGG R09224.
- H(+) + NADH(2-) + dioxygen + toluene ⇌ toluene-cis-1,2-dihydrodiol + NAD(+) in the intracellular. toluene,NADH:oxygen oxidoreductase (1,2-hydroxylating) (EC 1.14.12.11), encoded by Lcho_0795 or Lcho_2166 or Lcho_3288 or Lcho_3303. KEGG R03559.
- H2O + (E)-2-benzylidenesuccinyl-CoA(5-) ⇌ 2-carboxymethyl-3-hydroxyphenylpropionyl-CoA in the intracellular. R05599 (EC 4.2.1.-), encoded by MetaCyc_GHYL_266_MONOMER or MetaCyc_GHYL_1005_MONOMER or MetaCyc_GHYL_1207_MONOMER or MetaCyc_GHYL_1213_MONOMER or MetaCyc_GHYL_1309_MONOMER or MetaCyc_GHYL_2109_MONOMER or MetaCyc_GHYL_2151_MONOMER or MetaCyc_GHYL_2442_MONOMER or MetaCyc_GHYL_2490_MONOMER or MetaCyc_GHYL_3616_MONOMER or MetaCyc_GHYL_3710_MONOMER or MetaCyc_GHYL_4084_MONOMER. KEGG R05599.
- H2O + NADP(+) + o-cresol ⇌ H(+) + dioxygen + NADPH + toluene in the intracellular. Toluene,NADPH:oxogen oxidoreductase (2-hydroxylating) (EC 1.14.13.-), encoded by Lcho_3358 or Lcho_3359 or Lcho_3360 or Lcho_3361 or Lcho_3362 or Lcho_3363. KEGG R03560.
- H(+) + dioxygen + o-cresol + NADPH ⇌ 3-methylcatechol + H2O + NADP(+) in the intracellular. o-Cresol,NADPH:oxogen oxidoreductase (2-hydroxylating) (EC 1.14.13.-), encoded by Lcho_3358 or Lcho_3359 or Lcho_3360 or Lcho_3361 or Lcho_3362 or Lcho_3363. KEGG R03608.
- H2O + 3-phenylphenol + NADP(+) ⇌ H(+) + dioxygen + NADPH + toluene in the intracellular. Toluene,NADPH:oxogen oxidoreductase (3-hydroxylating) (EC 1.14.13.-), encoded by Lcho_2941. KEGG R03562.